# Metabolic pathways - Xiphias gladius (swordfish) (part 14 of 14)
KEGG pathway xgl01100
Organism: Xiphias gladius (swordfish) (Eukaryotes > Animals > Fishes > other Teleostei)
The steps and any description are KEGG's general ones. This genome's genes are matched to them by orthology.

[Further reactions]
20-HETE <=> Arachidonate. Arachidonate + [Reduced NADPH---hemoprotein reductase] + Oxygen <=> 20-HETE + [Oxidized NADPH---hemoprotein reductase] + H2O (R07041, EC 1.14.14.80). Catalysed by long-chain fatty acid omega-monooxygenase: cyp2u1 (120800217).
15(S)-HPETE <=> (15S)-15-Hydroxy-5,8,11-cis-13-trans-eicosatetraenoate. 2 Glutathione + 15(S)-HPETE <=> Glutathione disulfide + (15S)-15-Hydroxy-5,8,11-cis-13-trans-eicosatetraenoate + H2O (R07035, EC 1.11.1.12). Catalysed by phospholipid-hydroperoxide glutathione peroxidase: gpx4a, 120799459.
19(S)-HETE <=> Arachidonate. Arachidonate + [Reduced NADPH---hemoprotein reductase] + Oxygen <=> 19(S)-HETE + [Oxidized NADPH---hemoprotein reductase] + H2O (R07046, EC 1.14.14.80). Catalysed by long-chain fatty acid omega-monooxygenase: cyp2u1.
9(10)-EpOME <=> Linoleate. Linoleate + Oxygen + NADPH + H+ <=> 9(10)-EpOME + NADP+ + H2O (R07055, EC 1.14.14.1). Catalysed by cytochrome P450 family 3 subfamily A: 120796826, 120800946, 120800947, 120804233.
12(13)-EpOME <=> Linoleate. Linoleate + Oxygen + NADPH + H+ <=> 12(13)-EpOME + NADP+ + H2O (R07056, EC 1.14.14.1). Catalysed by cytochrome P450 family 3 subfamily A: 120796826, 120800946, 120800947, 120804233.
1-(1-Alkenyl)-sn-glycero-3-phosphoethanolamine <=> O-1-Alk-1-enyl-2-acyl-sn-glycero-3-phosphoethanolamine. O-1-Alk-1-enyl-2-acyl-sn-glycero-3-phosphoethanolamine + H2O <=> 1-(1-Alkenyl)-sn-glycero-3-phosphoethanolamine + Carboxylate (R07379, EC 3.1.1.4). Catalysed by secretory phospholipase A2: pla2g10, proca1, pla2g12b, 120800392, pla2g12a, 120805500, pla2g1b, pla2g3, 120806484; phospholipase B1, membrane-associated: 120788955, 120789338, plb1, si:dkey-177p2.18; cytosolic phospholipase A2: pla2g4ab, 120796120; calcium-independent phospholipase A2: pla2g6; HRAS-like suppressor 3: 120785829, plaat1l.
1-(1-Alkenyl)-sn-glycero-3-phosphoethanolamine <=> 1-(1-Alkenyl)-sn-glycerol. 1-(1-Alkenyl)-sn-glycero-3-phosphoethanolamine + H2O <=> 1-(1-Alkenyl)-sn-glycerol + Ethanolamine phosphate (R07380, EC 3.1.4.-). Catalysed by ectonucleotide pyrophosphatase/phosphodiesterase family member 6: enpp6 (120785531).
1-(1-Alkenyl)-sn-glycero-3-phosphoethanolamine <=> 1-(1-Alkenyl)-sn-glycero-3-phosphate. 1-(1-Alkenyl)-sn-glycero-3-phosphoethanolamine + H2O <=> 1-(1-Alkenyl)-sn-glycero-3-phosphate + Ethanolamine (R07388, EC 3.1.4.39). Catalysed by ectonucleotide pyrophosphatase/phosphodiesterase family member 2: enpp2 (120784722), enpp2l (120786331); lysophospholipase D: gdpd3a (120782951), gdpd1 (120792433).
4-Fluoromuconolactone <=> 2-Maleylacetate. 4-Fluoromuconolactone + H2O <=> 2-Maleylacetate + Hydrofluoric acid (R08121, EC 3.1.1.45). Catalysed by carboxymethylenebutenolidase: cmbl.
9-cis-Retinol <=> 9-cis-Retinal. 9-cis-Retinol + NAD+ <=> 9-cis-Retinal + NADH + H+ (R08382, EC 1.1.1.315). Catalysed by 11-cis-retinol dehydrogenase / 3alpha-hydroxysteroid dehydrogenase: rdh5.
9-cis-Retinal <=> 9-cis-Retinoic acid. 9-cis-Retinal + Oxygen + H2O <=> 9-cis-Retinoic acid + Hydrogen peroxide (R08384, EC 1.2.3.1). Catalysed by aldehyde oxidase: aox6.
9-cis-Retinal <=> 9-cis-Retinoic acid. 9-cis-Retinal + NAD+ + H2O <=> 9-cis-Retinoic acid + NADH + H+ (R08385, EC 1.2.1.36). Catalysed by retinal dehydrogenase: aldh1a2, aldh1a3, 120805334.
9-cis-Retinol <=> 9-cis-Retinal. 9-cis-Retinol + NADP+ <=> 9-cis-Retinal + NADPH + H+ (R08383, EC 1.1.1.-). Catalysed by dehydrogenase/reductase SDR family member 4: dhrs4; retinol dehydrogenase 12: crdhl, si:dkey-73n8.3, zgc:112332, rdh12l, si:ch211-107o10.3, 120793779, rdh12.
Allopregnanolone <=> 5alpha-Pregnane-3alpha,17alpha-diol-20-one. Allopregnanolone + [Reduced NADPH---hemoprotein reductase] + Oxygen <=> 5alpha-Pregnane-3alpha,17alpha-diol-20-one + [Oxidized NADPH---hemoprotein reductase] + H2O (R13213, EC 1.14.14.19). Catalysed by steroid 17alpha-monooxygenase / 17alpha-hydroxyprogesterone deacetylase: cyp17a1, 120797261.
N-Acetyl-D-galactosamine <=> N-Acetyl-alpha-D-galactosamine 1-phosphate. N-Acetyl-D-galactosamine + ATP <=> N-Acetyl-alpha-D-galactosamine 1-phosphate + ADP (R08967, EC 2.7.1.157). Catalysed by N-acetylgalactosamine kinase: galk2 (120793693).
Links Long-chain acyl-CoA and CoA. Long-chain acyl-CoA + H2O <=> Long-chain fatty acid + CoA (R09450, EC 3.1.2.2). Catalysed by acyl-coenzyme A thioesterase 1/2/4: acot20, 120792935, 120798550, 120801764; acyl-coenzyme A thioesterase THEM4: them4 (120783706); acyl-coenzyme A thioesterase 7: acot7; acyl-coenzyme A thioesterase MBLAC2: mblac2 (120804795).
Prostaglandin F2alpha <=> Prostaglandin H2. Thioredoxin + Prostaglandin H2 <=> Thioredoxin disulfide + Prostaglandin F2alpha (R09506, EC 1.11.1.20). Catalysed by prostamide/prostaglandin F2alpha synthase: prxl2b (120783443).
FADH2 <=> FAD. FAD + NADPH + H+ <=> FADH2 + NADP+ (R09520, EC 1.5.1.30). Catalysed by biliverdin reductase / flavin reductase: blvrb.
Phosphatidylinositol-3,4,5-trisphosphate <=> 1-Phosphatidyl-1D-myo-inositol 3,4-bisphosphate. Phosphatidylinositol-3,4,5-trisphosphate + H2O <=> 1-Phosphatidyl-1D-myo-inositol 3,4-bisphosphate + Orthophosphate (R09827, EC 3.1.3.36, 3.1.3.86). Catalysed by inositol polyphosphate 5-phosphatase INPP5B/F: inpp5b, ocrl; phosphatidylinositol-3,4,5-trisphosphate 5-phosphatase 1: inpp5d (120790998); phosphatidylinositol-3,4,5-trisphosphate 5-phosphatase 2: inppl1b (120785491), inppl1a (120791765); inositol polyphosphate 5-phosphatase INPP5E: inpp5e; synaptojanin: synj1.
Leukotriene C4 <=> Leukotriene D4. Leukotriene C4 + H2O <=> Leukotriene D4 + L-Glutamate (R09875, EC 3.4.19.14). Catalysed by gamma-glutamyltranspeptidase / glutathione hydrolase / leukotriene-C4 hydrolase: ggt5a, ggt1a, ggt1b, ggt5b.
2,3-Epoxymenaquinone <=> Menaquinol. 2,3-Epoxymenaquinone + Gla protein + H2O <=> Menaquinol + Gla protein precursor + CO2 + Oxygen (R09991, EC 4.1.1.90). Catalysed by vitamin K-dependent gamma-carboxylase: ggcx.
2,3-Epoxymenaquinone <=> Menaquinone. 2,3-Epoxymenaquinone + Dithiothreitol <=> Menaquinone + Oxidized dithiothreitol + H2O (R09992, EC 1.17.4.4). Catalysed by vitamin-K-epoxide reductase (warfarin-sensitive): vkorc1, vkorc1l1.
Linamarin <=> Acetone cyanohydrin. Linamarin + H2O <=> Acetone cyanohydrin + beta-D-Glucose (R10040, EC 3.2.1.21). Catalysed by beta-glucosidase: gba3.
N-Acetylaspartylglutamate <=> N-Acetyl-L-aspartate. ATP + N-Acetyl-L-aspartate + L-Glutamate <=> ADP + Orthophosphate + N-Acetylaspartylglutamate (R10678, EC 6.3.2.41). Catalysed by beta-citrylglutamate/N-acetylaspartylglutamate synthase: rimkla.
Very-long-chain (3R)-3-hydroxyacyl-CoA <=> Very-long-chain 3-oxoacyl-CoA. Very-long-chain (3R)-3-hydroxyacyl-CoA + NADP+ <=> Very-long-chain 3-oxoacyl-CoA + NADPH + H+ (R10826, EC 1.1.1.330). Catalysed by 17beta-estradiol 17-dehydrogenase / very-long-chain 3-oxoacyl-CoA reductase: hsd17b12b, hsd17b12a, hsd20b2.
Very-long-chain (3R)-3-hydroxyacyl-CoA <=> Very-long-chain trans-2,3-dehydroacyl-CoA. Very-long-chain (3R)-3-hydroxyacyl-CoA <=> Very-long-chain trans-2,3-dehydroacyl-CoA + H2O (R10827, EC 4.2.1.134). Catalysed by very-long-chain (3R)-3-hydroxyacyl-CoA dehydratase: hacd1 (120790044), 120791224, hacd3 (120793133), hacd4 (120797219), hacd2 (120801766).
1-Phosphatidyl-1D-myo-inositol 3,5-bisphosphate <=> 1-Phosphatidyl-1D-myo-inositol 5-phosphate. 1-Phosphatidyl-1D-myo-inositol 3,5-bisphosphate + H2O <=> 1-Phosphatidyl-1D-myo-inositol 5-phosphate + Orthophosphate (R10928, EC 3.1.3.95). Catalysed by myotubularin: mtm1; myotubularin-related protein 1/2: mtmr1a (120797362), mtmr2 (120803098); myotubularin-related protein 3/4: mtmr4 (120802397), mtmr3 (120805281); myotubularin-related protein 6/7/8: mtmr7a (120785611), mtmr6 (120789931), mtmr7b (120800004); myotubularin-related protein 14: mtmr14 (120787531).
1-Phosphatidyl-1D-myo-inositol 5-phosphate <=> 1-Phosphatidyl-D-myo-inositol 4,5-bisphosphate. ATP + 1-Phosphatidyl-1D-myo-inositol 5-phosphate <=> ADP + 1-Phosphatidyl-D-myo-inositol 4,5-bisphosphate (R05803, EC 2.7.1.149). Catalysed by 1-phosphatidylinositol-5-phosphate 4-kinase: 120783025, pip4k2aa (120789542), 120800025, pip4k2ca (120803906).
(S)-2-Aminobutanoate <=> 2-Oxobutanoate. (S)-2-Aminobutanoate + 2-Oxoglutarate <=> 2-Oxobutanoate + L-Glutamate (R10991, EC 2.6.1.42). Catalysed by branched-chain amino acid aminotransferase: 120806165.
(S)-2-Aminobutanoate <=> 2-Oxobutanoate. L-Alanine + 2-Oxobutanoate <=> Pyruvate + (S)-2-Aminobutanoate (R10992, EC 2.6.1.44). Catalysed by alanine-glyoxylate transaminase / (R)-3-amino-2-methylpropionate-pyruvate transaminase: 120805928, 120806349.
(S)-2-Aminobutanoate <=> gamma-L-Glutamyl-L-2-aminobutyrate. ATP + L-Glutamate + (S)-2-Aminobutanoate <=> ADP + Orthophosphate + gamma-L-Glutamyl-L-2-aminobutyrate (R10993, EC 6.3.2.2). Catalysed by glutamate---cysteine ligase catalytic subunit: gclc; glutamate---cysteine ligase regulatory subunit: gclm.
gamma-L-Glutamyl-L-2-aminobutyrate <=> Ophthalmate. ATP + gamma-L-Glutamyl-L-2-aminobutyrate + Glycine <=> ADP + Orthophosphate + Ophthalmate (R10994, EC 6.3.2.3). Catalysed by glutathione synthase: gss, 120804371.
1-Phosphatidyl-1D-myo-inositol 3,5-bisphosphate <=> 1-Phosphatidyl-1D-myo-inositol 3-phosphate. 1-Phosphatidyl-1D-myo-inositol 3,5-bisphosphate + H2O <=> 1-Phosphatidyl-1D-myo-inositol 3-phosphate + Orthophosphate (R12124, EC 3.1.3.-). Catalysed by phosphatidylinositol 3,5-bisphosphate 5-phosphatase: fig4a (120788973).
Polyprenol <=> Dolichol. Dolichol + NADP+ <=> Polyprenol + NADPH + H+ (R12299, EC 1.3.1.94). Catalysed by 3-oxo-5-alpha-steroid 4-dehydrogenase 3 / polyprenol reductase: srd5a3.
Dolichol <=> Dolichyl phosphate. CTP + Dolichol <=> CDP + Dolichyl phosphate (R01018, EC 2.7.1.108). Catalysed by dolichol kinase: dolk (120806171).
Dolichol <=> Dolichal. Dolichol + NADP+ <=> Dolichal + NADPH + H+ (R13403, EC 1.1.1.441). Catalysed by polyprenol dehydrogenase [NAD(P)H]: dhrsx (120787469), 120802038.
Dolichal <=> ditrans,polycis-Polyprenal. Dolichal + NADP+ <=> ditrans,polycis-Polyprenal + NADPH + H+ (R13444, EC 1.3.1.94). Catalysed by 3-oxo-5-alpha-steroid 4-dehydrogenase 3 / polyprenol reductase: srd5a3.
C22972 <=> C22966 + Hexadecanoic acid. C22972 + H2O <=> C22966 + Hexadecanoic acid (R12687, EC 3.-.-.-). Catalysed by GPI inositol-deacylase: pgap1.
C22966 <=> C22967. C22966 + H2O <=> C22967 + Unsaturated fatty acid (R13395, EC 3.1.1.-). Catalysed by post-GPI attachment to proteins factor 3: pgap3.
Daidzin <=> Daidzein. Daidzin + H2O <=> Daidzein + beta-D-Glucose (R13051, EC 3.2.1.21). Catalysed by beta-glucosidase: gba3.
5alpha-Pregnane-3,20-dione <=> 5alpha-Pregnan-17alpha-ol-3,20-dione. 5alpha-Pregnane-3,20-dione + [Reduced NADPH---hemoprotein reductase] + Oxygen <=> 5alpha-Pregnan-17alpha-ol-3,20-dione + [Oxidized NADPH---hemoprotein reductase] + H2O (R13212, EC 1.14.14.19). Catalysed by steroid 17alpha-monooxygenase / 17alpha-hydroxyprogesterone deacetylase: cyp17a1, 120797261.
(GlcN)1 (Man)3 (EtN)2 (P)2 (protein)1 (Ino-P)1 <=> (GalNAc)1 (GlcN)1 (Man)3 (EtN)2 (P)2 (protein)1 (Ino-P)1. UDP-N-acetyl-D-galactosamine + G13046 <=> UDP + G13350 (R13390). Catalysed by post-GPI attachment to proteins factor 4: pgap4 (120800289).
(GalNAc)1 (GlcN)1 (Man)3 (EtN)2 (P)2 (protein)1 (Ino-P)1 <=> (Gal)1 (GalNAc)1 (GlcN)1 (Man)3 (EtN)2 (P)2 (protein)1 (Ino-P)1. UDP-D-galactose + G13350 <=> UDP + G13351 (R13391, EC 2.4.1.62). Catalysed by ganglioside galactosyltransferase: b3galt4.
Polyprenol <=> ditrans,polycis-Polyprenal. Polyprenol + NAD+ <=> ditrans,polycis-Polyprenal + NADH + H+ (R13402, EC 1.1.1.441). Catalysed by polyprenol dehydrogenase [NAD(P)H]: dhrsx, 120802038.
21-Deoxycortisol <=> 11beta-Hydroxyandrost-4-ene-3,17-dione. 21-Deoxycortisol + [Reduced NADPH---hemoprotein reductase] + Oxygen <=> 11beta-Hydroxyandrost-4-ene-3,17-dione + Acetate + [Oxidized NADPH---hemoprotein reductase] + H2O (R13460, EC 1.14.14.32). Catalysed by steroid 17alpha-monooxygenase / 17alpha-hydroxyprogesterone deacetylase: cyp17a1, 120797261.
Acyl-[acyl-carrier protein] + Malonyl-[acyl-carrier protein] <=> 3-Oxoacyl-[acyl-carrier protein] + CO2 + Acyl-carrier protein (R02768, EC 2.3.1.179). Catalysed by 3-oxoacyl-[acyl-carrier-protein] synthase II: oxsm.

[Other genes on the map]
CYTB (7871606): ubiquinol-cytochrome c reductase cytochrome b subunit [K00412]
cyc1 (120783285): ubiquinol-cytochrome c reductase cytochrome c1 subunit [K00413]
uqcrc1 (120783421): ubiquinol-cytochrome c reductase core subunit 1 [K00414]
uqcrb (120785893): ubiquinol-cytochrome c reductase subunit 7 [K00417]
uqcrq (120785273): ubiquinol-cytochrome c reductase subunit 8 [K00418]
uqcr10 (120806855): ubiquinol-cytochrome c reductase subunit 9 [K00419]
scd (120794048): stearoyl-CoA desaturase (Delta-9 desaturase) [K00507; EC 1.14.19.1]
scdb (120796428): stearoyl-CoA desaturase (Delta-9 desaturase) [K00507; EC 1.14.19.1]
b3gat1a (120792109): galactosylgalactosylxylosylprotein 3-beta-glucuronosyltransferase 1 [K00735; EC 2.4.1.135]
120802616: galactosylgalactosylxylosylprotein 3-beta-glucuronosyltransferase 1 [K00735; EC 2.4.1.135]
120784338: H+/K+-exchanging ATPase subunit alpha [K01542; EC 7.2.2.19]
120795460: H+/K+-exchanging ATPase subunit beta [K01543; EC 7.2.2.19]
glceb (120797172): heparosan-N-sulfate-glucuronate 5-epimerase [K01793; EC 5.1.3.17]
ATP8 (7871598): F-type H+-transporting ATPase subunit 8 [K02125]
ATP6 (7871596): F-type H+-transporting ATPase subunit a [K02126]
atp5pb (120804084): F-type H+-transporting ATPase subunit b [K02127]
atp5mc1 (120788309): F-type H+-transporting ATPase subunit c [K02128]
120794615: F-type H+-transporting ATPase subunit c [K02128]
120800054: F-type H+-transporting ATPase subunit c [K02128]
atp5mc3a (120801936): F-type H+-transporting ATPase subunit c [K02128]
120806483: F-type H+-transporting ATPase subunit e [K02129]
atp5mf (120788106): F-type H+-transporting ATPase subunit f [K02130]
atp5pf (120798165): F-type H+-transporting ATPase subunit 6 [K02131]
120805755: F-type H+-transporting ATPase subunit alpha [K02132]
atp5f1a (120806771): F-type H+-transporting ATPase subunit alpha [K02132]
atp5f1b (120798002): F-type H+-transporting ATPase subunit beta [K02133; EC 7.1.2.2]
120801286: F-type H+-transporting ATPase subunit beta [K02133; EC 7.1.2.2]
atp5f1d (120790830): F-type H+-transporting ATPase subunit delta [K02134]
atp5f1e (120803922): F-type H+-transporting ATPase subunit epsilon [K02135]
atp5f1c (120797043): F-type H+-transporting ATPase subunit gamma [K02136]
atp5po (120785265): F-type H+-transporting ATPase subunit O [K02137]
atp5pd (120786895): F-type H+-transporting ATPase subunit d [K02138]
120799727: F-type H+-transporting ATPase subunit d [K02138]
120798442: F-type H+-transporting ATPase subunit g [K02140]
atp5mg (120802445): F-type H+-transporting ATPase subunit g [K02140]
atp6v1h (120799312): V-type H+-transporting ATPase subunit H [K02144]
atp6v1ab (120789658): V-type H+-transporting ATPase subunit A [K02145; EC 7.1.2.2]
120803034: V-type H+-transporting ATPase subunit A [K02145; EC 7.1.2.2]
atp6v1b2a (120796622): V-type proton ATPase subunit B, kidney isoform isoform X1 [K02147]
atp6v1b2b (120806260): V-type proton ATPase subunit B, brain isoform isoform X1 [K02147]
120784724: V-type H+-transporting ATPase subunit C [K02148]
atp6v1c1b (120785901): V-type H+-transporting ATPase subunit C [K02148]
atp6v1c2 (120795432): V-type H+-transporting ATPase subunit C [K02148]
atp6v1d (120789440): V-type H+-transporting ATPase subunit D [K02149]
atp6v1e1a (120793047): V-type H+-transporting ATPase subunit E [K02150]
atp6v1e1b (120803307): V-type H+-transporting ATPase subunit E [K02150]
atp6v1f (120796838): V-type H+-transporting ATPase subunit F [K02151]
atp6v1g1 (120806153): V-type H+-transporting ATPase subunit G [K02152]
atp6v0e1 (120784938): V-type H+-transporting ATPase subunit e [K02153]
atp6v0e2 (120800424): V-type H+-transporting ATPase subunit e [K02153]
atp6v0a1a (120783298): V-type proton ATPase 116 kDa subunit a isoform X1 [K02154]
tcirg1b (120784994): T cell immune regulator 1, ATPase H+ transporting V0 subunit a3b [K02154]
atp6v0a1b (120794266): V-type proton ATPase 116 kDa subunit a [K02154]
atp6v0a2b (120805242): V-type proton ATPase 116 kDa subunit a [K02154]
atp6v0a2a (120806612): V-type proton ATPase 116 kDa subunit a2 isoform X1 [K02154]
atp6v0ca (120788344): V-type H+-transporting ATPase 16kDa proteolipid subunit [K02155]
atp6v0cb (120794065): V-type H+-transporting ATPase 16kDa proteolipid subunit [K02155]
COX1 (7871601): cytochrome c oxidase subunit 1 [K02256; EC 7.1.1.9]
cox11 (120794755): cytochrome c oxidase assembly protein subunit 11 [K02258]
120801575: cytochrome c oxidase assembly protein subunit 17 [K02260]
COX2 (7871597): cytochrome c oxidase subunit 2 [K02261]
COX3 (7871595): cytochrome c oxidase subunit 3 [K02262]
120806508: cytochrome c oxidase subunit 5B, mitochondrial-like [K02265]
120806844: cytochrome c oxidase subunit 5B, mitochondrial-like [K02265]
120784136: cytochrome c oxidase subunit 6B1 [K02267]
120783491: cytochrome c oxidase subunit 6c [K02268]
120802131: cytochrome c oxidase subunit 7b [K02271]
120804834: cytochrome c oxidase subunit 7c [K02272]
si:dkey-85n7.8 (120789255): cytochrome c oxidase subunit 8 [K02273]
120792699: cytochrome c oxidase subunit 8 [K02273]
120794985: cytochrome c oxidase subunit 8 [K02273]
fuom (120796091): L-fucose mutarotase [K02431; EC 5.1.3.29]
gnpda1 (120785214): glucosamine-6-phosphate isomerase 1 [K02564; EC 3.5.99.6]
120795694: glucosamine-6-phosphate deaminase [K02564; EC 3.5.99.6]
ndst1a (120785100): heparan sulfate N-deacetylase/N-sulfotransferase NDST1 [K02576; EC 3.5.1.-, 2.8.2.8]
ndst2a (120796273): heparan sulfate N-deacetylase/N-sulfotransferase NDST2 [K02577; EC 3.5.1.-, 2.8.2.8]
ndst3 (120800228): heparan sulfate N-deacetylase/N-sulfotransferase NDST4 [K02579; EC 3.5.1.-, 2.8.2.8]
slc33a1 (120792376): MFS transporter, PAT family, solute carrier family 33 (acetyl-CoA transportor), member 1 [K03372; EC 2.3.1.-]
atp6v0b (120799384): V-type H+-transporting ATPase 21kDa proteolipid subunit [K03661]
atp6ap1b (120803472): V-type H+-transporting ATPase S1 subunit [K03662]
atp6ap1a (120804348): V-type H+-transporting ATPase S1 subunit [K03662]
ndufs4 (120804818): NADH dehydrogenase (ubiquinone) Fe-S protein 4 [K03937]
ndufs5 (120786009): NADH dehydrogenase (ubiquinone) Fe-S protein 5 [K03938]
ndufs6 (120785940): NADH dehydrogenase (ubiquinone) Fe-S protein 6 [K03939]
ndufv3 (120802021): NADH dehydrogenase (ubiquinone) flavoprotein 3 [K03944]
ndufa1 (120785380): NADH dehydrogenase (ubiquinone) 1 alpha subcomplex subunit 1 [K03945]
ndufa2 (120802198): NADH dehydrogenase (ubiquinone) 1 alpha subcomplex subunit 2 [K03946]
ndufa3 (120784398): NADH dehydrogenase (ubiquinone) 1 alpha subcomplex subunit 3 [K03947]
120783257: NADH dehydrogenase (ubiquinone) 1 alpha subcomplex subunit 4 [K03948]
coxfa4a (120788493): NADH dehydrogenase (ubiquinone) 1 alpha subcomplex subunit 4 [K03948]
120794428: NADH dehydrogenase (ubiquinone) 1 alpha subcomplex subunit 4 [K03948]
ndufa4l2a (120803435): NADH dehydrogenase (ubiquinone) 1 alpha subcomplex subunit 4 [K03948]
ndufa5 (120803043): NADH dehydrogenase (ubiquinone) 1 alpha subcomplex subunit 5 [K03949]
ndufa6 (120787407): NADH dehydrogenase (ubiquinone) 1 alpha subcomplex subunit 6 [K03950]
ndufa7 (120790975): NADH dehydrogenase (ubiquinone) 1 alpha subcomplex subunit 7 [K03951]
ndufa8 (120806387): NADH dehydrogenase (ubiquinone) 1 alpha subcomplex subunit 8 [K03952]
ndufa9a (120793030): NADH dehydrogenase (ubiquinone) 1 alpha subcomplex subunit 9 [K03953]
ndufa10 (120802010): NADH dehydrogenase (ubiquinone) 1 alpha subcomplex subunit 10 [K03954]
ndufab1b (120805436): NADH dehydrogenase (ubiquinone) 1 alpha/beta subcomplex 1, acyl-carrier protein [K03955]
ndufa11 (120791376): NADH dehydrogenase (ubiquinone) 1 alpha subcomplex subunit 11 [K03956]
120788911: NADH dehydrogenase (ubiquinone) 1 beta subcomplex subunit 1 [K03957]
ndufb2 (120799891): NADH dehydrogenase (ubiquinone) 1 beta subcomplex subunit 2 [K03958]
ndufb3 (120798835): NADH dehydrogenase (ubiquinone) 1 beta subcomplex subunit 3 [K03959]
ndufb4 (120789761): NADH dehydrogenase (ubiquinone) 1 beta subcomplex subunit 4 [K03960]
ndufb5 (120790428): NADH dehydrogenase (ubiquinone) 1 beta subcomplex subunit 5 [K03961]
ndufb6 (120800343): NADH dehydrogenase (ubiquinone) 1 beta subcomplex subunit 6 [K03962]
ndufb7 (120800508): NADH dehydrogenase (ubiquinone) 1 beta subcomplex subunit 7 [K03963]
ndufb8 (120793972): NADH dehydrogenase (ubiquinone) 1 beta subcomplex subunit 8 [K03964]
ndufb9 (120786584): NADH dehydrogenase (ubiquinone) 1 beta subcomplex subunit 9 [K03965]
ndufb10 (120783651): NADH dehydrogenase (ubiquinone) 1 beta subcomplex subunit 10 [K03966]
ndufc1 (120785399): NADH dehydrogenase (ubiquinone) 1 subunit C1 [K03967]
ndufc2 (120791706): NADH dehydrogenase (ubiquinone) 1 subunit C2 [K03968]
gpaa1 (120798671): GPI-anchor transamidase subunit GAA1 [K05289]
pigk (120799495): GPI-anchor transamidase subunit K [K05290]
pigs (120802126): GPI-anchor transamidase subunit S [K05291]
pigt (120804128): GPI-anchor transamidase subunit T [K05292]
pigu (120783471): GPI-anchor transamidase subunit U [K05293]
120785943: cytochrome c [K08738]
120796795: cytochrome c [K08738]
120801507: cytochrome c [K08738]
b4galnt3b (120792688): beta-1,4-N-acetylgalactosaminyltransferase 3 [K09656; EC 2.4.1.244]
b4galnt4a (120793655): beta-1,4-N-acetylgalactosaminyltransferase 4 [K09657; EC 2.4.1.244]
chst10 (120798321): carbohydrate 3-sulfotransferase 10 [K09674; EC 2.8.2.-]
b3gat2 (120796615): galactosylgalactosylxylosylprotein 3-beta-glucuronosyltransferase 2 [K10157; EC 2.4.1.135]
ndufb11 (120803454): NADH dehydrogenase (ubiquinone) 1 beta subcomplex subunit 11 [K11351]
ndufa12 (120801676): NADH dehydrogenase (ubiquinone) 1 alpha subcomplex subunit 12 [K11352]
ndufa13 (120798479): NADH dehydrogenase (ubiquinone) 1 alpha subcomplex subunit 13 [K11353]
pdhx (120793648): dihydrolipoamide dehydrogenase-binding protein of pyruvate dehydrogenase complex [K13997]
si:dkey-96f10.1 (120804228): 6-phosphofructo-2-kinase / fructose-2,6-biphosphatase 1 [K19028; EC 2.7.1.105, 3.1.3.46]
pfkfb1 (120804243): 6-phosphofructo-2-kinase / fructose-2,6-biphosphatase 1 [K19028; EC 2.7.1.105, 3.1.3.46]
pfkfb2b (120783197): 6-phosphofructo-2-kinase / fructose-2,6-biphosphatase 2 [K19029; EC 2.7.1.105, 3.1.3.46]
120803868: 6-phosphofructo-2-kinase / fructose-2,6-biphosphatase 2 [K19029; EC 2.7.1.105, 3.1.3.46]
pfkfb4b (120807085): 6-phosphofructo-2-kinase / fructose-2,6-biphosphatase 4 [K19030; EC 2.7.1.105, 3.1.3.46]
pfkfb4a (120807253): 6-phosphofructo-2-kinase / fructose-2,6-biphosphatase 4 [K19030; EC 2.7.1.105, 3.1.3.46]

[Modules complete in this genome]
Steroid hormone biosynthesis, cholesterol => pregnenolone => progesterone (M00107)
C21-Steroid hormone biosynthesis, progesterone => cortisol/cortisone (M00109)
C19/C18-Steroid hormone biosynthesis, pregnenolone => androstenedione => estrone (M00110)
Serine biosynthesis, glycerate-3P => serine (M00020)
GABA (gamma-Aminobutyrate) shunt (M00027)
Thyroid hormone biosynthesis, tyrosine => triiodothyronine/thyroxine (M00043)
C10-C20 isoprenoid biosynthesis, non-plant eukaryotes (M00367)
Urea cycle (M00029)
Methionine degradation (M00035)
Ubiquinone biosynthesis, eukaryotes, 4-hydroxybenzoate + polyprenyl-PP => ubiquinone (M00128)
Pyrimidine degradation, uracil => beta-alanine, thymine => 3-aminoisobutanoate (M00046)
De novo purine biosynthesis, PRPP + glutamine => IMP (M00048)
Adenine ribonucleotide biosynthesis, IMP => ADP,ATP (M00049)
Guanine ribonucleotide biosynthesis, IMP => GDP,GTP (M00050)
Pyrimidine ribonucleotide biosynthesis, UMP => UDP/UTP,CDP/CTP (M00052)
Inositol phosphate metabolism, PI=> PIP2 => Ins(1,4,5)P3 => Ins(1,3,4,5)P4 (M00130)
Inositol phosphate metabolism, Ins(1,3,4)P3 => phytate (M00132)
Polyamine biosynthesis, arginine => ornithine => putrescine (M00134)
Lysine degradation, lysine => saccharopine => acetoacetyl-CoA (M00032)
Deoxyribonucleotide biosynthesis, ADP/GDP/CDP/UDP => dATP/dGTP/dCTP/dUTP (M00053)
Methionine salvage pathway (M00034)
Leucine degradation, leucine => acetoacetate + acetyl-CoA (M00036)
beta-Oxidation, acyl-CoA synthesis (M00086)
GABA biosynthesis, eukaryotes, putrescine => GABA (M00135)
GPI-anchor biosynthesis, core oligosaccharide (M00065)
Lactosylceramide biosynthesis (M00066)
C1-unit interconversion, eukaryotes (M00141)
NADH:ubiquinone oxidoreductase, mitochondria (M00142)
N-glycan precursor biosynthesis (M00055)
Glycosaminoglycan biosynthesis, linkage tetrasaccharide (M00057)
Glycosaminoglycan biosynthesis, chondroitin sulfate backbone (M00058)
Glycosaminoglycan biosynthesis, heparan sulfate backbone (M00059)
Cysteine biosynthesis, homocysteine + serine => cysteine (M00338)
Melatonin biosynthesis, animals, tryptophan => serotonin => melatonin (M00037)
Tryptophan metabolism, tryptophan => kynurenine => 2-aminomuconate (M00038)
Catecholamine biosynthesis, tyrosine => dopamine => noradrenaline => adrenaline (M00042)
Tyrosine degradation, tyrosine => homogentisate (M00044)
Histidine degradation, histidine => N-formiminoglutamate => glutamate (M00045)
Creatine pathway (M00047)
NADH dehydrogenase (ubiquinone) Fe-S protein/flavoprotein complex, mitochondria (M00143)
NADH dehydrogenase (ubiquinone) 1 alpha subcomplex (M00146)
NADH dehydrogenase (ubiquinone) 1 beta subcomplex (M00147)
Succinate dehydrogenase (ubiquinone) (M00148)
Citrate cycle, first carbon oxidation, oxaloacetate => 2-oxoglutarate (M00010)
Citrate cycle, second carbon oxidation, 2-oxoglutarate => oxaloacetate (M00011)
Glycolysis, core module involving three-carbon compounds (M00002)
Gluconeogenesis, oxaloacetate => fructose-6P (M00003)
Pentose phosphate pathway (Pentose phosphate cycle) (M00004)
PRPP biosynthesis, ribose-5P => PRPP (M00005)
Pentose phosphate pathway, oxidative phase, glucose-6P => ribulose-5P (M00006)
Glycolysis (Embden-Meyerhof pathway), glucose => pyruvate (M00001)
Glutathione biosynthesis, glutamate => glutathione (M00118)
Fatty acid elongation in endoplasmic reticulum (M00415)
Pentose phosphate pathway, non-oxidative phase, fructose-6P => ribose-5P (M00007)
Citrate cycle (TCA cycle, Krebs cycle) (M00009)
Cholecalciferol biosynthesis (M00103)
Glucuronate pathway (uronate pathway) (M00014)
Proline biosynthesis, glutamate => proline (M00015)
Coenzyme A biosynthesis, pantothenate => CoA (M00120)
C5 isoprenoid biosynthesis, mevalonate pathway (M00095)
Acylglycerol degradation (M00098)
Sphingosine biosynthesis (M00099)
Sphingosine degradation (M00100)
Cholesterol biosynthesis, FPP => cholesterol (M00101)
Propanoyl-CoA metabolism, propanoyl-CoA => succinyl-CoA (M00741)
Purine degradation, xanthine => urea (M00546)
Cytochrome bc1 complex respiratory unit (M00151)
UDP-Glc biosynthesis, Glc => UDP-Glc (M00549)
Betaine biosynthesis, choline => betaine (M00555)
Glycine cleavage system (M00621)
Galactose degradation, Leloir pathway, galactose => alpha-D-glucose-1P (M00632)
UDP-Gal biosynthesis, Gal => UDP-Gal (M00554)
Sulfoglycolipids biosynthesis, ceramide/1-alkyl-2-acylglycerol => sulfatide/seminolipid (M00067)
Glycosphingolipid biosynthesis, ganglio series, LacCer => GT3 (M00069)
Glycosphingolipid biosynthesis, lacto-series, LacCer => Lc4Cer (M00070)
Glycosphingolipid biosynthesis, neolacto-series, LacCer => nLc4Cer (M00071)
N-glycosylation by oligosaccharyltransferase (M00072)
N-glycan precursor trimming (M00073)
N-glycan biosynthesis, complex type (M00075)
Dermatan sulfate degradation (M00076)
Chondroitin sulfate degradation (M00077)
F-type ATPase, eukaryotes (M00158)
V-type ATPase, eukaryotes (M00160)
Heparan sulfate degradation (M00078)
Keratan sulfate degradation (M00079)
Fatty acid biosynthesis, initiation (M00082)
Fatty acid biosynthesis, elongation (M00083)
Pyruvate oxidation, pyruvate => acetyl-CoA (M00307)
Fatty acid elongation in mitochondria (M00085)
beta-Oxidation (M00087)
Triacylglycerol biosynthesis (M00089)
Phosphatidylcholine (PC) biosynthesis, choline => PC (M00090)
Phosphatidylcholine (PC) biosynthesis, PE => PC (M00091)
Phosphatidylethanolamine (PE) biosynthesis, ethanolamine => PE (M00092)
Ceramide biosynthesis (M00094)
beta-Oxidation, peroxisome, VLCFA (M00861)
Fatty acid biosynthesis in mitochondria, animals (M00873)
Heme biosynthesis, animals and fungi, glycine => heme (M00868)
Tetrahydrobiopterin biosynthesis, GTP => BH4 (M00842)
Arginine biosynthesis, ornithine => arginine (M00844)
Glycogen degradation, glycogen => glucose-6P (M00855)
Glycogen biosynthesis, glucose-1P => glycogen/starch (M00854)
Lipoic acid biosynthesis, eukaryotes, octanoyl-ACP => dihydrolipoyl-H (M00882)
Lipoic acid biosynthesis, animals and bacteria, octanoyl-ACP => dihydrolipoyl-H => dihydrolipoyl-E2 (M00883)
Molybdenum cofactor biosynthesis, GTP => molybdenum cofactor (M00880)
UDP-GlcNAc biosynthesis, eukaryotes, Fru-6P => UDP-GlcNAc (M00892)
O-glycan biosynthesis, mannose type (core M3) (M00872)
Pyrimidine deoxyribonucleotide biosynthesis, UDP => dTTP (M00938)
Proline degradation, proline => glutamate (M00970)
Proline metabolism (M00972)
Guanine ribonucleotide degradation, GMP => Urate (M00959)
CMP-Neu5Ac/Neu5Gc biosynthesis, animals, UDP-GlcNAc => CMP-Neu5Ac => CMP-Neu5Gc (M00955)
Betaine metabolism, animals, betaine => glycine (M00974)
Adenine ribonucleotide degradation, AMP => Urate (M00958)
NAD biosynthesis, tryptophan => quinolinate => NAD (M00912)
GDP-L-Fuc biosynthesis, GDP-Man => GDP-L-Fuc (M01016)
GPI-anchor remodeling (M00983)
UDP-GlcNAc biosynthesis, GlcNAc => UDP-GlcNAc (M01003)
GDP-Man biosynthesis, Man => GDP-Man (M01015)
GDP-L-Fuc biosynthesis, L-Fuc => GDP-L-Fuc (M01001)
GDP-Man biosynthesis, Fru-6P => GDP-Man (M01000)
C19-Steroid hormone biosynthesis, pregnenolone => testosterone => dihydrotestosterone (M00976)

[Related pathways]
Glycolysis / Gluconeogenesis; Citrate cycle (TCA cycle); Pentose phosphate pathway; Pentose and glucuronate interconversions; Fructose and mannose metabolism; Galactose metabolism; Ascorbate and aldarate metabolism; Fatty acid biosynthesis; Fatty acid elongation; Fatty acid degradation; Steroid biosynthesis; Primary bile acid biosynthesis; Ubiquinone and other terpenoid-quinone biosynthesis; Steroid hormone biosynthesis; Oxidative phosphorylation; Arginine biosynthesis; Purine metabolism; Caffeine metabolism; Pyrimidine metabolism; Alanine, aspartate and glutamate metabolism; Glycine, serine and threonine metabolism; Cysteine and methionine metabolism; Valine, leucine and isoleucine degradation; Valine, leucine and isoleucine biosynthesis; Lysine degradation; Arginine and proline metabolism; Histidine metabolism; Tyrosine metabolism; Phenylalanine metabolism; Tryptophan metabolism; Phenylalanine, tyrosine and tryptophan biosynthesis; beta-Alanine metabolism; Taurine and hypotaurine metabolism; Phosphonate and phosphinate metabolism; Selenocompound metabolism; D-Amino acid metabolism; Glutathione metabolism; Starch and sucrose metabolism; N-Glycan biosynthesis; Other glycan degradation; Mucin type O-glycan biosynthesis; Various types of N-glycan biosynthesis; Other types of O-glycan biosynthesis; Mannose type O-glycan biosynthesis; Amino sugar and nucleotide sugar metabolism; Neomycin, kanamycin and gentamicin biosynthesis; Glycosaminoglycan degradation; Glycosaminoglycan biosynthesis - chondroitin sulfate / dermatan sulfate; Glycosaminoglycan biosynthesis - keratan sulfate; Glycosaminoglycan biosynthesis - heparan sulfate / heparin; Glycerolipid metabolism; Inositol phosphate metabolism; Glycosylphosphatidylinositol (GPI)-anchor biosynthesis; Glycerophospholipid metabolism; Ether lipid metabolism; Arachidonic acid metabolism; Linoleic acid metabolism; alpha-Linolenic acid metabolism; Sphingolipid metabolism; Glycosphingolipid biosynthesis - lacto and neolacto series; Glycosphingolipid biosynthesis - globo and isoglobo series; Glycosphingolipid biosynthesis - ganglio series; Pyruvate metabolism; Glyoxylate and dicarboxylate metabolism; Propanoate metabolism; Butanoate metabolism; One carbon pool by folate; Thiamine metabolism; Riboflavin metabolism; Vitamin B6 metabolism; Nicotinate and nicotinamide metabolism; Pantothenate and CoA biosynthesis; Biotin metabolism; Lipoic acid metabolism; Folate biosynthesis; Retinol metabolism; Porphyrin metabolism; Terpenoid backbone biosynthesis; Nitrogen metabolism; Sulfur metabolism; Metabolism of xenobiotics by cytochrome P450; Drug metabolism - cytochrome P450; Drug metabolism - other enzymes; Biosynthesis of unsaturated fatty acids
